Pathway: Biosynthesis of secondary metabolites - Pseudoalteromonas piscicida (part 2 of 3)
KEGG pathway ppis01110
Organism: Pseudoalteromonas piscicida (Prokaryotes > Bacteria > other Gammaproteobacteria > Pseudoalteromonas)
The steps and any description are KEGG's general ones. This genome's genes are matched to them by orthology.

C5 isoprenoid biosynthesis, non-mevalonate pathway (module M00096, partly present):
7. 1-Hydroxy-2-methyl-2-butenyl 4-diphosphate <=> Isopentenyl diphosphate. 1-Hydroxy-2-methyl-2-butenyl 4-diphosphate + 2 Reduced ferredoxin + 2 H+ <=> Isopentenyl diphosphate + 2 Oxidized ferredoxin + H2O (R05884, EC 1.17.7.4). Catalysed by 4-hydroxy-3-methylbut-2-en-1-yl diphosphate reductase: B1L02_04810.
8. Isopentenyl diphosphate <=> Dimethylallyl diphosphate. Reaction R01123. No gene is listed for this step.

Lysine biosynthesis, DAP aminotransferase pathway, aspartate => lysine (module M00527, partly present):
1. L-Aspartate <=> 4-Phospho-L-aspartate. Reaction R00480 (B1L02_04010, B1L02_09490, B1L02_03530, B1L02_23375, B1L02_15595), as in step 1 of module M00018.
2. 4-Phospho-L-aspartate <=> L-Aspartate 4-semialdehyde. Reaction R02291 (B1L02_11360, asd), as in step 2 of module M00018.
3. L-Aspartate 4-semialdehyde <=> (2S,4S)-4-Hydroxy-2,3,4,5-tetrahydrodipicolinate. L-Aspartate 4-semialdehyde + Pyruvate <=> (2S,4S)-4-Hydroxy-2,3,4,5-tetrahydrodipicolinate + H2O (R10147, EC 4.3.3.7). Catalysed by 4-hydroxy-tetrahydrodipicolinate synthase: B1L02_01265, dapA (B1L02_19950).
4. (2S,4S)-4-Hydroxy-2,3,4,5-tetrahydrodipicolinate <=> 2,3,4,5-Tetrahydrodipicolinate. 2,3,4,5-Tetrahydrodipicolinate + NAD+ + H2O <=> (2S,4S)-4-Hydroxy-2,3,4,5-tetrahydrodipicolinate + NADH + H+ (R04198, EC 1.17.1.8). Catalysed by 4-hydroxy-tetrahydrodipicolinate reductase: B1L02_09785. Alternatively: 2,3,4,5-Tetrahydrodipicolinate + NADP+ + H2O <=> (2S,4S)-4-Hydroxy-2,3,4,5-tetrahydrodipicolinate + NADPH + H+ (R04199, EC 1.17.1.8). Catalysed by 4-hydroxy-tetrahydrodipicolinate reductase: B1L02_09785.
5. 2,3,4,5-Tetrahydrodipicolinate <=> LL-2,6-Diaminoheptanedioate. Reaction R07613. No gene is listed for this step.
6. LL-2,6-Diaminoheptanedioate <=> meso-2,6-Diaminoheptanedioate (R02735, EC 5.1.1.7). Catalysed by diaminopimelate epimerase: B1L02_00405.
7. meso-2,6-Diaminoheptanedioate <=> L-Lysine. meso-2,6-Diaminoheptanedioate <=> L-Lysine + CO2 (R00451, EC 4.1.1.20). Catalysed by diaminopimelate decarboxylase: lysA (B1L02_00410), B1L02_01255, B1L02_05880.

Ornithine-ammonia cycle (module M00978, partly present):
1. Ammonia <=> L-Glutamine. ATP + L-Glutamate + Ammonia <=> ADP + Orthophosphate + L-Glutamine (R00253, EC 6.3.1.2). Catalysed by glutamine synthetase: glnA (B1L02_00775).
2. L-Glutamine <=> Carbamoyl phosphate. 2 ATP + L-Glutamine + HCO3- + H2O <=> 2 ADP + Orthophosphate + L-Glutamate + Carbamoyl phosphate (R00575, EC 6.3.5.5). Catalysed by carbamoyl-phosphate synthase large subunit: carB (B1L02_09775); carbamoyl-phosphate synthase small subunit: B1L02_09780.
3. Carbamoyl phosphate <=> L-Citrulline. Carbamoyl phosphate + L-Ornithine <=> Orthophosphate + L-Citrulline (R01398, EC 2.1.3.3). Catalysed by ornithine carbamoyltransferase: B1L02_16420.
4. L-Citrulline <=> N-(L-Arginino)succinate. ATP + L-Citrulline + L-Aspartate <=> AMP + Diphosphate + N-(L-Arginino)succinate (R01954, EC 6.3.4.5). Catalysed by argininosuccinate synthase: B1L02_16415.
5. N-(L-Arginino)succinate <=> L-Arginine. N-(L-Arginino)succinate <=> Fumarate + L-Arginine (R01086, EC 4.3.2.1). Catalysed by argininosuccinate lyase / amino-acid N-acetyltransferase: argH (B1L02_16410).
6. L-Arginine <=> CO2 + Ammonia. Reaction R13308. No gene is listed for this step.

Pantothenate biosynthesis, valine/L-aspartate => pantothenate (module M00119, partly present):
1. L-Valine <=> 3-Methyl-2-oxobutanoic acid. Reaction R01214 (B1L02_01300), as in step 5 of module M00019.
2. 3-Methyl-2-oxobutanoic acid <=> 2-Dehydropantoate. 5,10-Methylenetetrahydrofolate + 3-Methyl-2-oxobutanoic acid + H2O <=> Tetrahydrofolate + 2-Dehydropantoate (R01226, EC 2.1.2.11). Catalysed by 3-methyl-2-oxobutanoate hydroxymethyltransferase: panB (B1L02_02095).
3. 2-Dehydropantoate <=> (R)-Pantoate. (R)-Pantoate + NADP+ <=> 2-Dehydropantoate + NADPH + H+ (R02472, EC 1.1.1.169). Catalysed by 2-dehydropantoate 2-reductase: B1L02_16375.
4. New starting compound: L-Aspartate <=> beta-Alanine. Reaction R00489. No gene is listed for this step.
5. (R)-Pantoate + beta-Alanine <=> Pantothenate. ATP + (R)-Pantoate + beta-Alanine <=> AMP + Diphosphate + Pantothenate (R02473, EC 6.3.2.1). Catalysed by pantoate--beta-alanine ligase: B1L02_02090.

Phenylalanine biosynthesis, chorismate => phenylpyruvate => phenylalanine (module M00024, partly present):
1. Chorismate <=> Prephenate (R01715, EC 5.4.99.5). Catalysed by chorismate mutase / prephenate dehydratase: B1L02_05070; chorismate mutase / prephenate dehydrogenase: tyrA (B1L02_04940).
2. Prephenate <=> Phenylpyruvate. Prephenate <=> Phenylpyruvate + H2O + CO2 (R01373, EC 4.2.1.51). Catalysed by chorismate mutase / prephenate dehydratase: B1L02_05070.
3. Phenylpyruvate <=> L-Phenylalanine. L-Phenylalanine + 2-Oxoglutarate <=> Phenylpyruvate + L-Glutamate (R00694, EC 2.6.1.1, 2.6.1.9). Catalysed by aspartate aminotransferase: B1L02_05100; histidinol-phosphate aminotransferase: hisC, B1L02_20480.

C10-C20 isoprenoid biosynthesis, bacteria (module M00364, partly present):
1. Dimethylallyl diphosphate + Isopentenyl diphosphate <=> Geranyl diphosphate. Dimethylallyl diphosphate + Isopentenyl diphosphate <=> Diphosphate + Geranyl diphosphate (R01658, EC 2.5.1.1). Catalysed by farnesyl diphosphate synthase: B1L02_03600.
2. Geranyl diphosphate + Isopentenyl diphosphate <=> trans,trans-Farnesyl diphosphate. Geranyl diphosphate + Isopentenyl diphosphate <=> Diphosphate + trans,trans-Farnesyl diphosphate (R02003, EC 2.5.1.10). Catalysed by farnesyl diphosphate synthase: B1L02_03600.
3. trans,trans-Farnesyl diphosphate + Isopentenyl diphosphate <=> Geranylgeranyl diphosphate. Reaction R02061. No gene is listed for this step.

Further reactions:
  3-Oxo-OPC8-CoA <=> OPC6-CoA. OPC6-CoA + Acetyl-CoA <=> CoA + 3-Oxo-OPC8-CoA (R07891, EC 2.3.1.16). Catalysed by acetyl-CoA acyltransferase: B1L02_00045, fadI (B1L02_19250).
  3-Oxo-OPC6-CoA <=> OPC4-CoA. OPC4-CoA + Acetyl-CoA <=> CoA + 3-Oxo-OPC6-CoA (R07895, EC 2.3.1.16). Catalysed by acetyl-CoA acyltransferase: B1L02_00045, fadI.
  3-Oxo-OPC4-CoA <=> (+)-7-Isojasmonic acid CoA. (+)-7-Isojasmonic acid CoA + Acetyl-CoA <=> CoA + 3-Oxo-OPC4-CoA (R07899, EC 2.3.1.16). Catalysed by acetyl-CoA acyltransferase: B1L02_00045, fadI.
  Acetyl-CoA <=> Acetoacetyl-CoA. 2 Acetyl-CoA <=> CoA + Acetoacetyl-CoA (R00238, EC 2.3.1.16, 2.3.1.9). Catalysed by acetyl-CoA C-acetyltransferase: B1L02_09220; acetyl-CoA acyltransferase: B1L02_00045, fadI.
  trans-Anhydromevalonate 5-phosphate <=> Isopentenyl phosphate. trans-Anhydromevalonate 5-phosphate <=> Isopentenyl phosphate + CO2 (R12895, EC 4.1.1.126). Catalysed by flavin prenyltransferase: B1L02_14340.
  Chorismate <=> Isochorismate (R01717, EC 5.4.4.2). Catalysed by isochorismate synthase: B1L02_00710.
  1,4-Dihydroxy-2-naphthoyl-CoA <=> 1,4-Dihydroxy-2-naphthoate. 1,4-Dihydroxy-2-naphthoyl-CoA + H2O <=> 1,4-Dihydroxy-2-naphthoate + CoA (R07262, EC 3.1.2.28). Catalysed by 1,4-dihydroxy-2-naphthoyl-CoA hydrolase: B1L02_01485.
  2-Phosphoglycolate <=> Glycolate. 2-Phosphoglycolate + H2O <=> Glycolate + Orthophosphate (R01334, EC 3.1.3.18). Catalysed by phosphoglycolate phosphatase: B1L02_06795, gph (B1L02_15125), gph (B1L02_15525).
  Hydrogen peroxide <=> Oxygen. 2 Hydrogen peroxide <=> Oxygen + 2 H2O (R00009, EC 1.11.1.6). Catalysed by catalase: B1L02_07790, B1L02_12715.
  Glycine <=> L-Serine. 5,10-Methylenetetrahydrofolate + Glycine + H2O <=> Tetrahydrofolate + L-Serine (R00945, EC 2.1.2.1). Catalysed by glycine hydroxymethyltransferase: glyA (B1L02_03545).
  Hydroxypyruvate <=> D-Glycerate. D-Glycerate + NAD+ <=> Hydroxypyruvate + NADH + H+ (R01388, EC 1.1.1.29). Catalysed by glycerate dehydrogenase: B1L02_03170.
  D-Glycerate <=> 3-Phospho-D-glycerate. ATP + D-Glycerate <=> ADP + 3-Phospho-D-glycerate (R01514, EC 2.7.1.31). Catalysed by D-glycerate 3-kinase: B1L02_19200.
  Glycine <=> Ammonia. Glycine + Tetrahydrofolate + NAD+ <=> 5,10-Methylenetetrahydrofolate + Ammonia + CO2 + NADH + H+ (R01221, EC 1.4.1.27). Catalysed by glycine cleavage system P protein (glycine dehydrogenase): B1L02_13100; dihydrolipoyl dehydrogenase: lpdA (B1L02_13575), B1L02_21230; glycine cleavage system T protein (aminomethyltransferase): gcvT (B1L02_13110); glycine cleavage system H protein: gcvH (B1L02_13105).
  Demethylmenaquinol <=> Menaquinol. Demethylmenaquinol + S-Adenosyl-L-methionine <=> Menaquinol + S-Adenosyl-L-homocysteine (R09736, EC 2.1.1.163). Catalysed by demethylmenaquinone methyltransferase / 2-methoxy-6-polyprenyl-1,4-benzoquinol methylase: B1L02_17610.
  D-Mannose 1-phosphate <=> GDP-mannose. GTP + D-Mannose 1-phosphate <=> Diphosphate + GDP-mannose (R00885, EC 2.7.7.13). Catalysed by mannose-1-phosphate guanylyltransferase: B1L02_11040.
  Anthraniloyl-CoA <=> 2-Methylquinolin-4-ol. Anthraniloyl-CoA + 2 Malonyl-CoA <=> 2-Methylquinolin-4-ol + 3 CO2 + 3 CoA (R12049, EC 2.3.1.-). Catalysed by acyl carrier protein: B1L02_06830, B1L02_11410, B1L02_14955.
  Indoleglycerol phosphate <=> Indole. Indoleglycerol phosphate <=> Indole + D-Glyceraldehyde 3-phosphate (R02340, EC 4.2.1.20). Catalysed by tryptophan synthase alpha chain: B1L02_06980; tryptophan synthase beta chain: trpB.
  L-Methionine <=> S-Adenosyl-L-methionine. Orthophosphate + Diphosphate + S-Adenosyl-L-methionine <=> ATP + L-Methionine + H2O (R00177, EC 2.5.1.6). Catalysed by S-adenosylmethionine synthetase: B1L02_00375, B1L02_02810.
  L-4-Hydroxyphenylglycine + L-Arginine + L-Serine <=> Nocardicin G. 5 ATP + 3 L-4-Hydroxyphenylglycine + L-Arginine + L-Serine + H2O <=> 5 AMP + 5 Diphosphate + Nocardicin G + L-4-Hydroxyphenylglycyl-L-arginine (R10880). Catalysed by MbtH protein: B1L02_23420.
  D-Glucose 1-phosphate <=> ADP-glucose. ATP + D-Glucose 1-phosphate <=> Diphosphate + ADP-glucose (R00948, EC 2.7.7.27). Catalysed by glucose-1-phosphate adenylyltransferase: glgC (B1L02_20140).
  Starch <=> Maltodextrin. Starch + n H2O <=> (n+1) Maltodextrin (R11261, EC 3.2.1.68). Catalysed by isoamylase: glgX (B1L02_20130).
  L-Tryptophan <=> 7-Chloro-L-tryptophan. L-Tryptophan + FADH2 + Cl- + Oxygen + H+ <=> 7-Chloro-L-tryptophan + FAD + 2 H2O (R09570, EC 1.14.19.9). Catalysed by tryptophan 7-halogenase: B1L02_10070.
  L-Ornithine <=> D-Ornithine (R00672, EC 5.1.1.12). Catalysed by ornithine racemase: B1L02_13225.
  L-Arogenate <=> L-Phenylalanine. L-Arogenate <=> L-Phenylalanine + H2O + CO2 (R00691, EC 4.2.1.51). Catalysed by chorismate mutase / prephenate dehydratase: B1L02_05070.
  L-Glutamate + L-Cysteine => gamma-L-Glutamyl-L-cysteine. ATP + L-Glutamate + L-Cysteine <=> ADP + Orthophosphate + gamma-L-Glutamyl-L-cysteine (R00894, EC 6.3.2.2). Catalysed by glutamate---cysteine ligase: B1L02_04890.
  trans,trans-Farnesyl diphosphate <=> di-trans,poly-cis-Undecaprenyl diphosphate. trans,trans-Farnesyl diphosphate + 8 Isopentenyl diphosphate <=> di-trans,poly-cis-Undecaprenyl diphosphate + 8 Diphosphate (R06447, EC 2.5.1.31). Catalysed by undecaprenyl diphosphate synthase: B1L02_05510.
  trans,trans-Farnesyl diphosphate <=> all-trans-Octaprenyl diphosphate. trans,trans-Farnesyl diphosphate + 5 Isopentenyl diphosphate <=> all-trans-Octaprenyl diphosphate + 5 Diphosphate (R09248, EC 2.5.1.90). Catalysed by octaprenyl-diphosphate synthase: B1L02_02345.
  Acyl-carrier protein + Malonyl-CoA <=> Malonyl-[acyl-carrier protein]. Malonyl-CoA + Acyl-carrier protein <=> CoA + Malonyl-[acyl-carrier protein] (R01626, EC 2.3.1.39). Catalysed by [acyl-carrier-protein] S-malonyltransferase: fabD (B1L02_06820).
  Acetyl-CoA <=> Malonyl-CoA. ATP + Acetyl-CoA + HCO3- <=> ADP + Orthophosphate + Malonyl-CoA (R00742, EC 6.4.1.2). Catalysed by acetyl-CoA carboxylase, biotin carboxylase subunit: accC (B1L02_15210); acetyl-CoA carboxylase carboxyl transferase subunit alpha: B1L02_05570; acetyl-CoA carboxylase carboxyl transferase subunit beta: B1L02_11345; acetyl-CoA carboxylase biotin carboxyl carrier protein: accB (B1L02_15205).
  Acetate <=> Acetyl-CoA. ATP + Acetate + CoA <=> AMP + Diphosphate + Acetyl-CoA (R00235, EC 6.2.1.1). Catalysed by acetyl-CoA synthetase: acs (B1L02_14035).
  Propanoyl-CoA + Acetyl-CoA <=> 2-Methylacetoacetyl-CoA. Propanoyl-CoA + Acetyl-CoA <=> CoA + 2-Methylacetoacetyl-CoA (R00927, EC 2.3.1.16). Catalysed by acetyl-CoA acyltransferase: B1L02_00045, fadI.
  cis-beta-D-Glucosyl-2-hydroxycinnamate <=> cis-2-Hydroxycinnamate. cis-beta-D-Glucosyl-2-hydroxycinnamate + H2O <=> cis-2-Hydroxycinnamate + D-Glucose (R04998, EC 3.2.1.21). Catalysed by beta-glucosidase: B1L02_18750; beta-glucosidase: B1L02_18760.
  Malonyl-CoA <=> Dodecanoyl-[acyl-carrier protein]. Malonyl-CoA + Acetyl-CoA <=> Dodecanoyl-[acyl-carrier protein] (R11671). Catalysed by 3-oxoacyl-[acyl-carrier protein] reductase: fabG (B1L02_06825), fabG (B1L02_09190), B1L02_10990, B1L02_11440, B1L02_14435; [acyl-carrier-protein] S-malonyltransferase: fabD.
  L-Aspartate <=> Oxaloacetate. L-Aspartate + 2-Oxoglutarate <=> Oxaloacetate + L-Glutamate (R00355, EC 2.6.1.1). Catalysed by aspartate aminotransferase: B1L02_05100.
  Oxaloacetate <=> Phosphoenolpyruvate. ATP + Oxaloacetate <=> ADP + Phosphoenolpyruvate + CO2 (R00341, EC 4.1.1.49). Catalysed by phosphoenolpyruvate carboxykinase (ATP): B1L02_01835.
  Pyruvate <=> Phosphoenolpyruvate. ATP + Pyruvate + H2O <=> AMP + Phosphoenolpyruvate + Orthophosphate (R00199, EC 2.7.9.2). Catalysed by pyruvate, water dikinase: B1L02_20740.
  Pyruvate <=> Phosphoenolpyruvate. ATP + Pyruvate <=> ADP + Phosphoenolpyruvate (R00200, EC 2.7.1.40). Catalysed by pyruvate kinase: pyk (B1L02_07890).
  Pyruvate <=> Acetyl-CoA. Pyruvate + CoA + NAD+ <=> Acetyl-CoA + CO2 + NADH + H+ (R00209, EC 1.2.1.104). Catalysed by pyruvate dehydrogenase E1 component: aceE (B1L02_13585); dihydrolipoyl dehydrogenase: lpdA, B1L02_21230; pyruvate dehydrogenase E2 component (dihydrolipoyllysine-residue acetyltransferase): aceF (B1L02_13580).
  4-Coumarate <=> 4-Hydroxystyrene. 4-Coumarate <=> 4-Hydroxystyrene + CO2 (R02952, EC 4.1.1.102). Catalysed by flavin prenyltransferase: B1L02_14340.
  Sinapyl alcohol <=> Syringyl lignin (R03919, EC 1.11.1.21). Catalysed by catalase-peroxidase: katG (B1L02_13205), katG (B1L02_18670), katG (B1L02_21650).
  L-Tyrosine <=> 3-(4-Hydroxyphenyl)pyruvate. L-Tyrosine + 2-Oxoglutarate <=> 3-(4-Hydroxyphenyl)pyruvate + L-Glutamate (R00734, EC 2.6.1.1, 2.6.1.9). Catalysed by aspartate aminotransferase: B1L02_05100; histidinol-phosphate aminotransferase: hisC, B1L02_20480.
  Coniferyl alcohol <=> Guaiacyl lignin (R02596, EC 1.11.1.21). Catalysed by catalase-peroxidase: katG.
  4-Coumaryl alcohol <=> p-Hydroxyphenyl lignin (R04007, EC 1.11.1.21). Catalysed by catalase-peroxidase: katG.
  Dimethylallyl diphosphate <=> tRNA containing 6-isopentenyladenosine. Dimethylallyl diphosphate + tRNA adenine <=> Diphosphate + tRNA containing 6-isopentenyladenosine (R01122, EC 2.5.1.75). Catalysed by tRNA dimethylallyltransferase: B1L02_14065.
  Dimethylallyl diphosphate <=> 1-Hydroxy-2-methyl-2-butenyl 4-diphosphate. Dimethylallyl diphosphate + 2 Oxidized ferredoxin + H2O <=> 1-Hydroxy-2-methyl-2-butenyl 4-diphosphate + 2 Reduced ferredoxin + 2 H+ (R08210, EC 1.17.7.4). Catalysed by 4-hydroxy-3-methylbut-2-en-1-yl diphosphate reductase: B1L02_04810.
  Menaquinone <=> Menaquinol. Menaquinone + H+ + NADH <=> Menaquinol + NAD+ (R02964, EC 1.6.5.2). Catalysed by NAD(P)H dehydrogenase (quinone): B1L02_12600, B1L02_20970; NAD(P)H dehydrogenase (quinone): B1L02_10125.
  Isochorismate <=> (2S,3S)-2,3-Dihydro-2,3-dihydroxybenzoate. Isochorismate + H2O <=> (2S,3S)-2,3-Dihydro-2,3-dihydroxybenzoate + Pyruvate (R03037, EC 3.3.2.1). Catalysed by bifunctional isochorismate lyase / aryl carrier protein: B1L02_00665.
  (2S,3S)-2,3-Dihydro-2,3-dihydroxybenzoate <=> 2,3-Dihydroxybenzoate. (2S,3S)-2,3-Dihydro-2,3-dihydroxybenzoate + NAD+ <=> 2,3-Dihydroxybenzoate + NADH + H+ (R01505, EC 1.3.1.28). Catalysed by 2,3-dihydro-2,3-dihydroxybenzoate dehydrogenase: B1L02_00680.
  2,3-Dihydroxybenzoate <=> Enterochelin. 6 ATP + 3 2,3-Dihydroxybenzoate + 3 L-Serine <=> Enterochelin + 6 AMP + 6 Diphosphate (R07644, EC 6.3.2.14). Catalysed by bifunctional isochorismate lyase / aryl carrier protein: B1L02_00665; enterobactin synthetase component D / holo-[acyl-carrier protein] synthase: B1L02_01400, B1L02_18265.
  Phylloquinol <=> Phylloquinone. Phylloquinone + NADH + H+ <=> Phylloquinol + NAD+ (R03816, EC 1.6.5.2). Catalysed by NAD(P)H dehydrogenase (quinone): B1L02_12600, B1L02_20970; NAD(P)H dehydrogenase (quinone): B1L02_10125.
  L-Valine <=> 3-Methyl-2-oxobutanoic acid. L-Valine + Pyruvate <=> 3-Methyl-2-oxobutanoic acid + L-Alanine (R01215, EC 2.6.1.66). Catalysed by alanine-synthesizing transaminase: B1L02_07285.
  L-Valine <=> 3-Methyl-2-oxobutanoic acid. L-Valine + H2O + NAD+ <=> 3-Methyl-2-oxobutanoic acid + Ammonia + NADH + H+ (R01434, EC 1.4.1.9). Catalysed by leucine dehydrogenase: B1L02_10595.
  L-Isoleucine <=> (S)-3-Methyl-2-oxopentanoic acid. L-Isoleucine + NAD+ + H2O <=> (S)-3-Methyl-2-oxopentanoic acid + Ammonia + NADH + H+ (R02196, EC 1.4.1.9). Catalysed by leucine dehydrogenase: B1L02_10595.
  2-Oxoglutarate <=> Succinyl-CoA. 2-Oxoglutarate + CoA + NAD+ <=> Succinyl-CoA + CO2 + NADH + H+ (R08549, EC 1.2.1.105). Catalysed by 2-oxoglutarate dehydrogenase E1 component: B1L02_07670; dihydrolipoyl dehydrogenase: lpdA, B1L02_21230; 2-oxoglutarate dehydrogenase E2 component (dihydrolipoamide succinyltransferase): B1L02_07675.
  L-Glutamate <=> 2-Oxoglutarate. 2 L-Glutamate + NADP+ <=> L-Glutamine + 2-Oxoglutarate + NADPH + H+ (R00114, EC 1.4.1.13). Catalysed by glutamate synthase (NADPH) large chain: B1L02_10415; glutamate synthase (NADPH) small chain: B1L02_10410.
  L-Glutamate <=> L-Glutamyl 5-phosphate. ATP + L-Glutamate <=> ADP + L-Glutamyl 5-phosphate (R00239, EC 2.7.2.11). Catalysed by glutamate 5-kinase: B1L02_13730, proB (B1L02_15950).
  L-Glutamate <=> N-Acetyl-L-glutamate. Acetyl-CoA + L-Glutamate <=> CoA + N-Acetyl-L-glutamate (R00259, EC 2.3.1.1). Catalysed by argininosuccinate lyase / amino-acid N-acetyltransferase: argH.
  N-Acetyl-L-glutamate <=> N-Acetyl-L-glutamate 5-phosphate. ATP + N-Acetyl-L-glutamate <=> ADP + N-Acetyl-L-glutamate 5-phosphate (R02649, EC 2.7.2.8). Catalysed by acetylglutamate kinase: argB (B1L02_16425).
  L-Glutamate + L-Aspartate 4-semialdehyde <=> 2-Oxoglutarate + L-2,4-Diaminobutanoate (R06977, EC 2.6.1.76). Catalysed by diaminobutyrate-2-oxoglutarate transaminase: B1L02_23370.
  Uroporphyrinogen I <=> Coproporphyrinogen I. Uroporphyrinogen I <=> Coproporphyrinogen I + 4 CO2 (R04972, EC 4.1.1.37). Catalysed by uroporphyrinogen decarboxylase: B1L02_01020.
  Heme <=> Heme O. Heme + H2O + trans,trans-Farnesyl diphosphate <=> Heme O + Diphosphate (R07411, EC 2.5.1.141). Catalysed by heme o synthase: B1L02_01710, B1L02_10195.
  Heme <=> Biliverdin-IX-delta. Heme + 3 Reduced acceptor + 3 Oxygen <=> Biliverdin-IX-delta + CO + Fe2+ + 3 Acceptor + 3 H2O (R11816, EC 1.14.99.58). Catalysed by heme oxygenase (biliverdin-IX-beta and delta-forming): B1L02_11525, B1L02_16525; heme oxygenase (biliverdin-IX-beta and delta-forming): B1L02_11550.
  3-Phospho-D-glycerate <=> 3-Phospho-D-glyceroyl phosphate. ATP + 3-Phospho-D-glycerate <=> ADP + 3-Phospho-D-glyceroyl phosphate (R01512, EC 2.7.2.3). Catalysed by phosphoglycerate kinase: pgk (B1L02_02030).
  3-Phospho-D-glycerate <=> 3-Phosphonooxypyruvate. 3-Phospho-D-glycerate + NAD+ <=> 3-Phosphonooxypyruvate + NADH + H+ (R01513, EC 1.1.1.95). Catalysed by D-3-phosphoglycerate dehydrogenase / 2-oxoglutarate reductase: B1L02_03240.
  Glycine <=> Hydrogen cyanide. Glycine + 2 Acceptor <=> Hydrogen cyanide + CO2 + 2 Reduced acceptor (R05704, EC 1.4.99.5). Catalysed by hydrogen cyanide synthase HcnA: B1L02_03835; hydrogen cyanide synthase HcnB: B1L02_03840.
  L-Serine <=> Pyruvate. L-Serine <=> Pyruvate + Ammonia (R00220, EC 4.3.1.17, 4.3.1.19). Catalysed by L-serine dehydratase: B1L02_10615; threonine dehydratase: ilvA (B1L02_01310).
  L-Serine <=> O-Phospho-L-serine. O-Phospho-L-serine + H2O <=> L-Serine + Orthophosphate (R00582, EC 3.1.3.3). Catalysed by phosphoserine phosphatase: serB (B1L02_13645).
  O-Phospho-L-serine <=> 3-Phosphonooxypyruvate. O-Phospho-L-serine + 2-Oxoglutarate <=> 3-Phosphonooxypyruvate + L-Glutamate (R04173, EC 2.6.1.52). Catalysed by phosphoserine aminotransferase: B1L02_07975.
  L-Serine <=> L-Cysteine. L-Serine + Hydrogen sulfide <=> L-Cysteine + H2O (R00891, EC 4.2.1.22). Catalysed by cystathionine beta-synthase: B1L02_05875.
  L-Serine <=> L-Cystathionine. L-Serine + L-Homocysteine <=> L-Cystathionine + H2O (R01290, EC 4.2.1.22). Catalysed by cystathionine beta-synthase: B1L02_05875.
  L-Cystathionine <=> L-Homocysteine. L-Cystathionine + H2O <=> L-Homocysteine + Ammonia + Pyruvate (R01286, EC 4.4.1.13). Catalysed by cysteine-S-conjugate beta-lyase: B1L02_09570.
  L-Homocysteine <=> L-Methionine. 5-Methyltetrahydrofolate + L-Homocysteine <=> Tetrahydrofolate + L-Methionine (R00946, EC 2.1.1.13). Catalysed by 5-methyltetrahydrofolate--homocysteine methyltransferase: B1L02_11620.
  2-(2'-Methylthio)ethylmalic acid <=> 3-(2'-Methylthio)ethylmalic acid (R08620, EC 4.2.1.170). Catalysed by 3-isopropylmalate/(R)-2-methylmalate dehydratase large subunit: leuC.
  2-Oxo-5-methylthiopentanoic acid <=> Homomethionine. 2-Oxo-5-methylthiopentanoic acid + L-Amino acid <=> Homomethionine + 2-Oxo acid (R08622, EC 2.6.1.-). Catalysed by branched-chain amino acid aminotransferase: B1L02_01300.
  L-Homocysteine <=> L-Methionine. 5-Methyltetrahydropteroyltri-L-glutamate + L-Homocysteine <=> Tetrahydropteroyltri-L-glutamate + L-Methionine (R04405, EC 2.1.1.14). Catalysed by 5-methyltetrahydropteroyltriglutamate--homocysteine methyltransferase: B1L02_04570, B1L02_22175.
  2-Phospho-D-glycerate <=> Phosphoenolpyruvate. 2-Phospho-D-glycerate <=> Phosphoenolpyruvate + H2O (R00658, EC 4.2.1.11). Catalysed by enolase 1/2/3: B1L02_11285.
  2-Phospho-D-glycerate <=> 3-Phospho-D-glycerate (R01518, EC 5.4.2.12). Catalysed by 2,3-bisphosphoglycerate-independent phosphoglycerate mutase: B1L02_02160.
  Ammonia <=> L-Glutamine. L-Glutamine + H2O <=> L-Glutamate + Ammonia (R00256, EC 3.5.1.2, 6.3.5.5). Catalysed by glutaminase: B1L02_02380; carbamoyl-phosphate synthase large subunit: carB; carbamoyl-phosphate synthase small subunit: B1L02_09780.
  L-Proline <=> (S)-1-Pyrroline-5-carboxylate. L-Proline + NAD+ <=> (S)-1-Pyrroline-5-carboxylate + NADH + H+ (R01248, EC 1.5.1.2). Catalysed by pyrroline-5-carboxylate reductase: B1L02_13885.
  L-Proline <=> (S)-1-Pyrroline-5-carboxylate. L-Proline + NADP+ <=> (S)-1-Pyrroline-5-carboxylate + NADPH + H+ (R01251, EC 1.5.1.2). Catalysed by pyrroline-5-carboxylate reductase: B1L02_13885.
  L-Proline <=> (S)-1-Pyrroline-5-carboxylate. L-Proline + Quinone <=> (S)-1-Pyrroline-5-carboxylate + Hydroquinone (R01253, EC 1.5.5.2). Catalysed by RHH-type transcriptional regulator, proline utilization regulon repressor / proline dehydrogenase / delta 1-pyrroline-5-carboxylate dehydrogenase: putA (B1L02_03800).
  Links Triacylglycerol and 1,2-Diacyl-sn-glycerol. Triacylglycerol + H2O <=> 1,2-Diacyl-sn-glycerol + Fatty acid (R02250, EC 3.1.1.3). Catalysed by triacylglycerol lipase: B1L02_21625.
  CDP-diacylglycerol <=> Phosphatidylserine. CDP-diacylglycerol + L-Serine <=> CMP + Phosphatidylserine (R01800, EC 2.7.8.8). Catalysed by CDP-diacylglycerol---serine O-phosphatidyltransferase: pssA (B1L02_09085).
  Phosphatidylserine <=> Phosphatidylethanolamine. Phosphatidylserine <=> Phosphatidylethanolamine + CO2 (R02055, EC 4.1.1.65). Catalysed by phosphatidylserine decarboxylase: psd (B1L02_15410).
  Phosphatidate <=> CDP-diacylglycerol. CTP + Phosphatidate <=> Diphosphate + CDP-diacylglycerol (R01799, EC 2.7.7.41). Catalysed by phosphatidate cytidylyltransferase: B1L02_05515.
  Phosphatidate <=> 1-Acyl-sn-glycerol 3-phosphate. Phosphatidate + CoA <=> 1-Acyl-sn-glycerol 3-phosphate + Acyl-CoA (R02241, EC 2.3.1.51). Catalysed by 1-acyl-sn-glycerol-3-phosphate acyltransferase: B1L02_16005.
  1,2-Diacyl-sn-glycerol <=> Phosphatidate. ATP + 1,2-Diacyl-sn-glycerol <=> ADP + Phosphatidate (R02240, EC 2.7.1.107). Catalysed by diacylglycerol kinase (ATP): B1L02_02565, B1L02_06570.
  Phosphatidylcholine <=> (9Z,12Z,15Z)-Octadecatrienoic acid. Phosphatidylcholine + H2O <=> 1-Acyl-sn-glycero-3-phosphocholine + (9Z,12Z,15Z)-Octadecatrienoic acid (R07859, EC 3.1.1.4). Catalysed by phospholipase A1/A2: B1L02_01245.
  Phosphatidylcholine <=> (9Z,12Z,15Z)-Octadecatrienoic acid. Phosphatidylcholine + H2O <=> 2-Acyl-sn-glycero-3-phosphocholine + (9Z,12Z,15Z)-Octadecatrienoic acid (R07860, EC 3.1.1.32). Catalysed by phospholipase A1/A2: B1L02_01245.
